AGORA2 Streptococcus agalactiae CCUG 44074: Pyrimidine catabolism
Organism: Streptococcus agalactiae CCUG 44074
12 reactions and 13 genes.

reaction | equation | compartment | EC | gene rule | PMID
2DOHMC5DPT: ATP:2-deoxy-5-hydroxymethylcytidine-5-diphosphate phosphotransferase | 2-Deoxy-5-hydroxymethylcytidine-5-diphosphate + ATP <-> 2-Deoxy-5-hydroxymethylcytidine-5-triphosphate + ADP | cytosol | - | ndk [WP_000438313.1] | -
DCMPDAi: dCMP deaminase irreversible | dCMP + H2O + H+ -> dUMP + Ammonium | cytosol | - | SAG0069_RS118265 | -
NTD1: 5-Nucleotidase (dUMP) | dUMP + H2O -> Deoxyuridine + phosphate | cytosol | 3.1.3.5, 3.1.3.89 | SAG0069_RS119990 | -
DCTPAH: dCTP aminohydrolase (dUMP-forming) | dCTP + 2 H2O -> dUMP + Ammonium + Diphosphate | cytosol | - | SAG0069_RS117160 or WP_000526762.1 | -
DUTPDP: DUTP Diphosphatase | dUTP + H2O -> dUMP + H+ + Diphosphate | cytosol | 3.6.1.-, 3.6.1.23, 3.6.1.9 | (SAG0069_RS112840 or QOR44_RS00815 [WP_000049182.1]) or (SAG0069_RS112710 or WP_000905327.1) | -
NTD2: 5-Nucleotidase (UMP) | H2O + UMP -> phosphate + Uridine | cytosol | 3.1.3.5 | SAG0069_RS119990 | -
PYNP2r: Pyrimidine-Nucleoside Phosphorylase (Uracil) | phosphate + Uridine <-> alpha-D-Ribose 1-phosphate + uracil | cytosol | 2.4.2.2, 2.4.2.3 | SAG0069_RS119370 or udp [WP_001182060.1] or SAG0069_RS118700 | -
NTD3: 5-Nucleotidase (dCMP) | dCMP + H2O -> Deoxycytidine + phosphate | cytosol | 3.1.3.5, 3.1.3.89 | SAG0069_RS119990 | -
DCYTD: Deoxycytidine Deaminase | Deoxycytidine + H2O + H+ -> Deoxyuridine + Ammonium | cytosol | 3.5.4.5 | (SAG0069_RS117160 or WP_000526762.1) or SAG0069_RS115265 | -
NTD4: 5-Nucleotidase (CMP) | CMP + H2O -> Cytidine + phosphate | cytosol | 3.1.3.5, 3.1.3.91 | SAG0069_RS119990 | -
CYTD: Cytidine Deaminase | Cytidine + H2O + H+ -> Ammonium + Uridine | cytosol | 3.5.4.5 | (WP_000526762.1 or SAG0069_RS117160) or SAG0069_RS115265 | -
NTD5: 5-Nucleotidase (dTMP) | dTMP + H2O -> phosphate + Thymidine | cytosol | 3.1.3.35, 3.1.3.5, 3.1.3.89 | SAG0069_RS119990 | -